AGORA2 Escherichia coli KTE139: Taurine and hypotaurine metabolism
Organism: Escherichia coli KTE139
3 reactions and 7 genes.

- L-cysteate(1-) + H+ → CO2 + Taurine in the cytosol. 3-Sulfoalanine Carboxy-Lyase (EC 4.1.1.15, 4.1.1.29), encoded by WP_001295380.1 or WP_000978630.1.
- L-arginine + Taurine ⇌ Ornithine + Taurocyamine in the cytosol. L-arginine:taurine amidinotransferase, encoded by WK3_RS02970 or WK3_RS10415 or WK3_RS22110 or WK3_RS18005.
- H2O + Hypotaurine + NAD+ ⇌ H+ + NADH + Taurine in the cytosol. Hypotaurine:NAD+ Oxidoreductase, encoded by WP_000160794.1.

Genes: WP_001295380.1, WP_000978630.1, WK3_RS02970, WK3_RS10415, WK3_RS22110, WK3_RS18005, WP_000160794.1